Pathway: Styrene degradation - Burkholderia thailandensis E444
KEGG pathway btj00643
Organism: Burkholderia thailandensis E444 (Prokaryotes > Bacteria > Betaproteobacteria > Burkholderia)
Projected from a reference pathway through KEGG orthologs, so not all of it need apply to this organism.
Class: Metabolism > Xenobiotics biodegradation and metabolism

Reactions
  Homogentisate => 4-Maleylacetoacetate. Homogentisate + Oxygen <=> 4-Maleylacetoacetate (R02519, EC 1.13.11.5). Catalysed by homogentisate 1,2-dioxygenase: hmgA (BTJ_3159).
  4-Maleylacetoacetate <=> 4-Fumarylacetoacetate (R03181, EC 5.2.1.2). Catalysed by maleylacetoacetate isomerase: maiA (BTJ_1999).
  4-Fumarylacetoacetate => Fumarate + Acetoacetate. Acetoacetate + Fumarate <=> 4-Fumarylacetoacetate + H2O (R01364, EC 3.7.1.2). Catalysed by fumarylacetoacetase: fahA (BTJ_3160); fumarylacetoacetate (FAA) hydrolase: BTJ_2102.
  Acrylamide => Acrylic acid. Acrylic acid + Ammonia <=> Acrylamide + H2O (R05551, EC 3.5.1.4). Catalysed by amidase: BTJ_4650, BTJ_5041, BTJ_1376, BTJ_3396, BTJ_3405, BTJ_4277, BTJ_2593.
  Phenylacetaldehyde => Phenylacetic acid. Phenylacetaldehyde + NAD+ + H2O <=> Phenylacetic acid + NADH + H+ (R02536, EC 1.2.1.39). Catalysed by phenylacetaldehyde dehydrogenase: BTJ_4660, feaB (BTJ_3451), BTJ_2376.
  2-Phenylacetamide => Phenylacetic acid. 2-Phenylacetamide + H2O <=> Phenylacetic acid + Ammonia (R02540, EC 3.5.1.4). Catalysed by amidase: BTJ_4650, BTJ_5041, BTJ_1376, BTJ_3396, BTJ_3405, BTJ_4277, BTJ_2593.
